One subsystem of Path2Models BMID000000141082, a genome-scale metabolic model of Melissococcus plutonius (strain ATCC 35311 / CIP 104052 / LMG 20360 / NCIMB 702443): 3 reactions.
The model assigns no subsystems; reactions are grouped by the KEGG pathway of their KEGG reaction, so a group may be only a fragment of its pathway. Arrows are two-way because the pipeline did not curate directions.

- H(+) + NH4(+) + 2-amino-4-oxopentanoic acid zwitterion + NADPH <-> (2R,4S)-2,4-diazaniumylpentanoate + H2O + NADP(+) in the intracellular. D-threo-2,4-diaminopentanoate:NADP+ oxidoreductase(deaminating) (EC 1.2.1.12, 1.4.1.12), no gene assigned.
- D-ornithinium(1+) <-> (2R,4S)-2,4-diazaniumylpentanoate in the intracellular. D-Ornithine 4,5-aminomutase (EC 5.4.3.5), no gene assigned.
- L-ornithinium(1+) <-> D-ornithinium(1+) in the intracellular. ornithine racemase (EC 5.1.1.10, 5.1.1.12, 5.1.1.9), no gene assigned.

Subsystem: D-Arginine and D-ornithine metabolism